Lactobacillus paracasei subsp. paracasei Lpp227 (Tjmoutinho/Lactobacillus): Ubiquinone and other terpenoid-quinone biosynthesis
Organism: Lacticaseibacillus paracasei subsp. paracasei Lpp227
7 reactions and 5 genes.
The model file names no subsystems; reactions are grouped by the subsystem or pathway that their identifiers have in BiGG, VMH, KEGG or MetaCyc, so a group may be only a fragment of its pathway.

1. L-Tyrosine:2-oxoglutarate aminotransferase, EC 2.6.1.1, 2.6.1.5, 2.6.1.57
   2-Oxoglutarate + L-Tyrosine ⇌ L-Glutamate + p-hydroxyphenylpyruvate  (cytosol)
   Genes: 1256214_._3_._peg_._1787 or (1256214_._3_._peg_._1759 or 1256214_._3_._peg_._2572) or (1256214_._3_._peg_._1649 or 1256214_._3_._peg_._557)

2. all-trans-octaprenyl-diphosphate:4-hydroxybenzoate 3-octaprenyltransferase, EC 2.5.1.-, 2.5.1.39
   4-Hydroxybenzoate + Farnesylfarnesylgeraniol → PPi + H+ + 3-Octaprenyl-4-hydroxybenzoate  (cytosol)

3. 3-octaprenyl-4-hydroxybenzoate carboxy-lyase, EC 4.1.1.-
   H+ + 3-Octaprenyl-4-hydroxybenzoate → CO2 + 2-Octaprenylphenol  (cytosol)

4. rxn03397_c, EC 2.1.1.201
   S-Adenosyl-L-methionine + 2-Octaprenyl-6-methoxy-1,4-benzoquinone → S-Adenosyl-homocysteine + H+ + 2-Octaprenyl-3-methyl-6-methoxy-1,4-benzoquinone  (cytosol)

5. 2-Octaprenyl-3-methyl-6-methoxy-1,4-benzoquinone ,NADPH2:oxygen oxidoreductase, EC 1.14.13.-
   NADPH + O2 + H+ + 2-Octaprenyl-3-methyl-6-methoxy-1,4-benzoquinone → H2O + NADP + 2-Octaprenyl-3-methyl-5-hydroxy-6-methoxy-1,4-benzoquinone  (cytosol)

6. 3-demethylubiquinone-9 3-o-methyltransferase, EC 2.1.1.64
   S-Adenosyl-L-methionine + 2-Octaprenyl-3-methyl-5-hydroxy-6-methoxy-1,4-benzoquinone → S-Adenosyl-homocysteine + H+ + Ubiquinone-8  (cytosol)

7. S-adenosyl-L-methionine:3-(all-trans-octaprenyl)benzene-1,2-diol 2-O-methyltransferase, EC 2.1.1.222
   S-Adenosyl-L-methionine + 2-Octaprenyl-6-hydroxyphenol → S-Adenosyl-homocysteine + H+ + 2-Octaprenyl-6-methoxyphenol  (cytosol)